Nostoc-punctiforme (paromita98/RECONSTRUCTION-OF-GENOME-SCALE-METABOLIC-MODEL), a genome-scale metabolic model of Nostoc punctiforme: subsystems with one or two reactions (part 4 of 5)

ergothioneine biosynthesis II (fungi)
1. S-Adenosyl-L-methionine:Nalpha,Nalpha-dimethyl-L-histidine Nalpha-methyltransferase, EC 2.1.1.44
   H+ + S-Adenosyl-homocysteine + Hercynine -> S-Adenosyl-L-methionine + Nalpha,Nalpha-Dimethyl-L-histidine  (cytosol)
   Genes: NC_010628_1_2741430_2742338 or NC_010628_1_4565961_4565056
2. S-adenosyl-L-methionine:L-histidine Nalpha-methyltransferase, EC 2.1.1.44
   3 S-Adenosyl-L-methionine + L-Histidine <-> 3 H+ + 3 S-Adenosyl-homocysteine + Hercynine  (cytosol)
   Genes: NC_010628_1_2741430_2742338 or NC_010628_1_4565961_4565056

UDP-N,N'-diacetylbacillosamine biosynthesis
1. UDP-2-acetamido-4-amino-2,4,6-trideoxyglucose:2-oxoglutarate aminotransferase, EC 2.6.1.34, 2.6.1.91
   2-Oxoglutarate + UDP-2-acetamido-4-amino-2,4,6-trideoxyglucose <-> L-Glutamate + UDP-2-acetamido-4-dehydro-2,6-dideoxyglucose  (cytosol)
   Genes: NC_010628_1_3043712_3044812

CMP-diacetamido-8-epilegionaminic acid biosynthesis
1. UDP-2-acetamido-4-amino-2,4,6-trideoxyglucose:2-oxoglutarate aminotransferase, EC 2.6.1.34, 2.6.1.91
   2-Oxoglutarate + UDP-2-acetamido-4-amino-2,4,6-trideoxyglucose <-> L-Glutamate + UDP-2-acetamido-4-dehydro-2,6-dideoxyglucose  (cytosol)
   Genes: NC_010628_1_3043712_3044812

isopenicillin N biosynthesis
1. L-2-aminohexanedioate:L-cysteine:L-valine ligase (AMP-forming, valine-inverting), EC 6.3.2.26
   H2O + 3 ATP + L-Cysteine + L-Valine + L-2-Aminoadipate -> 3 PPi + 6 H+ + 3 AMP + ACV  (cytosol)
   Genes: NC_010628_1_2668423_2677596 or NC_010628_1_3749783_3740289 or NC_010630_1_92374_82067
2. rxn03327, EC 1.21.3.1
   O2 + ACV -> 2 H2O + Isopenicillin N  (cytosol)

proline to cytochrome bo oxidase electron transfer
1. L-erythro-4-Hydroxyglutamate:NAD+ oxidoreductase, EC 1.2.1.88, 1.5.1.12
   2 H+ + NADH + 4-Hydroxy-L-glutamate <-> H2O + NAD + L-4-Hydroxyglutamatesemialdehyde  (cytosol)
   Genes: NC_010628_1_1438451_1439875 or NC_010628_1_6551287_6552795
2. proline oxidase, EC 1.5.1.2
   L-Proline + Ubiquinone-8 -> H+ + 1-Pyrroline-5-carboxylate + Ubiquinol-8  (cytosol)

(5R)-carbapenem carboxylate biosynthesis
1. L-erythro-4-Hydroxyglutamate:NAD+ oxidoreductase, EC 1.2.1.88, 1.5.1.12
   2 H+ + NADH + 4-Hydroxy-L-glutamate <-> H2O + NAD + L-4-Hydroxyglutamatesemialdehyde  (cytosol)
   Genes: NC_010628_1_1438451_1439875 or NC_010628_1_6551287_6552795
2. proline oxidase, EC 1.5.1.2
   L-Proline + Ubiquinone-8 -> H+ + 1-Pyrroline-5-carboxylate + Ubiquinol-8  (cytosol)

nylon-6 oligomer degradation
1. 6-Oxohexanoate:NADP oxidoreductase, EC 1.2.1.63
   H2O + NADP + 6-Oxohexanoate <-> 2 H+ + NADPH + Adipate  (cytosol)
   Genes: NC_010628_1_1438451_1439875

adenosylcobinamide-GDP salvage from assorted adenosylcobamides
1. Adenosyl cobinamide phosphate guanyltransferase, EC 2.7.7.62
   GTP + Adenosyl cobinamide phosphate <-> PPi + Adenosylcobinamide-GDP  (cytosol)

4-toluenesulfonate degradation I
1. 4-(hydroxymethyl)benzenesulfonate:NAD+ oxidoreductase, EC 1.1.1.257
   NAD + 4-Sulfobenzyl alcohol <-> H+ + NADH + 4-Sulfobenzaldehyde  (cytosol)
   Genes: NC_010628_1_1438451_1439875

2-chloroacrylate degradation I
1. Chloroacetic acid halidohydrolase, EC 3.8.1.3
   H2O + Chloroacetic acid <-> H+ + Glycolate + Cl-  (cytosol)

taurine degradation IV
1. Taurine, 2-oxoglutarate:O2 oxidoreductase (sulfite-forming), EC 1.14.11.17
   O2 + 2-Oxoglutarate + Taurine -> CO2 + Succinate + Sulfite + Aminoacetaldehyde  (cytosol)

clavulanate biosynthesis
1. rxn03762, EC 2.5.1.66
   L-Arginine + Glyceraldehyde3-phosphate -> Phosphate + H+ + L-N2-(2-Carboxyethyl)arginine  (cytosol)
   Genes: NC_010628_1_5748961_5747357

4-aminobenzoate biosynthesis II
1. 4-amino-4-deoxychorismate pyruvate-lyase, EC 4.1.3.38
   ADC -> H+ + Pyruvate + ABEE  (cytosol)
   Genes: NC_010628_1_6045303_6046007

L-sorbose degradation
1. D-sorbitol-6-phosphate:NAD 2-oxidoreductase, EC 1.1.1.140
   NAD + Sorbitol 6-phosphate <-> H+ + NADH + D-fructose-6-phosphate  (cytosol)
2. D-Mannitol-1-phosphate:NAD+ 5-oxidoreductase, EC 1.1.1.140
   NAD + D-mannitol-1-phosphate <-> H+ + NADH + 6-O-phosphonato-beta-D-fructofuranose  (cytosol)

D-sorbitol degradation II
1. D-sorbitol-6-phosphate:NAD 2-oxidoreductase, EC 1.1.1.140
   NAD + Sorbitol 6-phosphate <-> H+ + NADH + D-fructose-6-phosphate  (cytosol)
2. D-Mannitol-1-phosphate:NAD+ 5-oxidoreductase, EC 1.1.1.140
   NAD + D-mannitol-1-phosphate <-> H+ + NADH + 6-O-phosphonato-beta-D-fructofuranose  (cytosol)

chlorophyll a degradation III
1. chlorophyll chlorophyllidohydrolase, EC 3.1.1.14
   H2O + Chlorophyll a <-> 2 H+ + Chlorophyllide + Phytol  (cytosol)
   Genes: NC_010628_1_1606361_1607185
2. chlorophyll chlorophyllidohydrolase, EC 3.1.1.14
   H2O + Chlorophyll b <-> Phytol + Chlorophyllide b  (cytosol)
   Genes: NC_010628_1_1606361_1607185

trimethylamine degradation
1. N,N,N-trimethylamine,NADPH:oxygen oxidoreductase (N-oxide-forming), EC 1.14.13.8, 1.13.12.11
   O2 + NADH + (CH3)3N -> H2O + NAD + (CH3)3NO  (cytosol)
   Genes: NC_010628_1_2520117_2518579

PWY-8292
1. N,N,N-trimethylamine,NADPH:oxygen oxidoreductase (N-oxide-forming), EC 1.14.13.8, 1.13.12.11
   O2 + NADH + (CH3)3N -> H2O + NAD + (CH3)3NO  (cytosol)
   Genes: NC_010628_1_2520117_2518579

taurine degradation I
1. taurine:pyruvate aminotransferase, EC 2.6.1.77
   Pyruvate + Taurine <-> L-Alanine + Sulfoacetaldehyde  (cytosol)

vanillin and vanillate degradation I
1. vanillin:NAD oxidoreductase, EC 1.2.1.67
   H2O + NAD + Vanillin -> 2 H+ + NADH + Vanillate  (cytosol)
2. Vanillin: NAD oxidoreductase (34dhbald), EC 1.2.1.67
   H2O + NAD + Protocatechualdehyde <-> H+ + NADH + Protocatechuate  (cytosol)

vanillin and vanillate degradation II
1. vanillin:NAD oxidoreductase, EC 1.2.1.67
   H2O + NAD + Vanillin -> 2 H+ + NADH + Vanillate  (cytosol)
2. Vanillin: NAD oxidoreductase (34dhbald), EC 1.2.1.67
   H2O + NAD + Protocatechualdehyde <-> H+ + NADH + Protocatechuate  (cytosol)

sulfoquinovosyl diacylglycerol biosynthesis
1. UDP-6-sulfo-6-deoxyglucose sulfohydrolase, EC 3.13.1.1
   UDP-glucose + Sulfite -> H2O + UDP-6-sulfoquinovose  (cytosol)
   Genes: NC_010628_1_3617414_3618562

coenzyme M biosynthesis I
1. (R)-2-phospho-3-sulfolactate phosphohydrolase, EC 3.1.3.71
   H2O + (2R)-Phosphosulfolactate -> Phosphate + (2R)-3-Sulfolactate  (cytosol)
   Genes: NC_010628_1_5647686_5646952

bacteriochlorophyll a biosynthesis
1. chlorophyllide-a:NADP+ oxidoreductase, EC 1.3.1.75
   H+ + NADPH + Divinyl chlorophyllide a -> NADP + Chlorophyllide  (cytosol)
   Genes: NC_010628_1_1003609_1004481
2. chlorophyllide-a:NADP+ oxidoreductase, EC 1.3.1.75
   H+ + NADPH + Divinylprotochlorophyllide -> NADP + Protochlorophyllide  (cytosol)
   Genes: NC_010628_1_1003609_1004481

bacteriochlorophyll d biosynthesis
1. chlorophyllide-a:NADP+ oxidoreductase, EC 1.3.1.75
   H+ + NADPH + Divinyl chlorophyllide a -> NADP + Chlorophyllide  (cytosol)
   Genes: NC_010628_1_1003609_1004481
2. chlorophyllide-a:NADP+ oxidoreductase, EC 1.3.1.75
   H+ + NADPH + Divinylprotochlorophyllide -> NADP + Protochlorophyllide  (cytosol)
   Genes: NC_010628_1_1003609_1004481

bacteriochlorophyll c biosynthesis
1. chlorophyllide-a:NADP+ oxidoreductase, EC 1.3.1.75
   H+ + NADPH + Divinyl chlorophyllide a -> NADP + Chlorophyllide  (cytosol)
   Genes: NC_010628_1_1003609_1004481
2. chlorophyllide-a:NADP+ oxidoreductase, EC 1.3.1.75
   H+ + NADPH + Divinylprotochlorophyllide -> NADP + Protochlorophyllide  (cytosol)
   Genes: NC_010628_1_1003609_1004481

bacteriochlorophyll e biosynthesis
1. chlorophyllide-a:NADP+ oxidoreductase, EC 1.3.1.75
   H+ + NADPH + Divinyl chlorophyllide a -> NADP + Chlorophyllide  (cytosol)
   Genes: NC_010628_1_1003609_1004481
2. chlorophyllide-a:NADP+ oxidoreductase, EC 1.3.1.75
   H+ + NADPH + Divinylprotochlorophyllide -> NADP + Protochlorophyllide  (cytosol)
   Genes: NC_010628_1_1003609_1004481

chlorophyll a biosynthesis III
1. chlorophyllide-a:phytyl-diphosphate phytyltransferase, EC 2.5.1.62
   H+ + Phytyl diphosphate + Chlorophyllide <-> PPi + Chlorophyll a  (cytosol)
   Genes: NC_010628_1_5630420_5629482
2. chlorophyllide-b:phytyl-diphosphate phytyltransferase, EC 2.5.1.62
   Phytyl diphosphate + Chlorophyllide b <-> PPi + H+ + Chlorophyll b  (cytosol)
   Genes: NC_010628_1_5630420_5629482

chlorophyll a2 biosynthesis
1. chlorophyllide-a:phytyl-diphosphate phytyltransferase, EC 2.5.1.62
   H+ + Phytyl diphosphate + Chlorophyllide <-> PPi + Chlorophyll a  (cytosol)
   Genes: NC_010628_1_5630420_5629482
2. chlorophyllide-b:phytyl-diphosphate phytyltransferase, EC 2.5.1.62
   Phytyl diphosphate + Chlorophyllide b <-> PPi + H+ + Chlorophyll b  (cytosol)
   Genes: NC_010628_1_5630420_5629482

taxol biosynthesis
1. Taxa-4(20),11-dien-5alpha-ol,NADPH:oxygen oxidoreductase (13alpha-hyroxylating), EC 1.14.14.106, 1.14.13.77
   H+ + O2 + NADPH + Taxa-4(20),11(12)-dien-5alpha-ol -> H2O + NADP + Taxa-4(20),11(12)-dien-5alpha,13alpha-diol  (cytosol)
   Genes: NC_010628_1_5671790_5670504 or NC_010628_1_5744383_5743094

neoxanthin biosynthesis
1. violaxanthin-neoxanthin isomerase (epoxide-opening), EC 5.3.99.9
   Violaxanthin <-> Neoxanthin  (cytosol)
2. violaxanthin-neoxanthin isomerase (epoxide-opening), EC 5.3.99.9
   9'-cis-Neoxanthin <-> 9-cis-Violaxanthin  (cytosol)

sulfoacetaldehyde degradation II
1. sulfoacetaldehyde:NAD+ oxidoreductase, EC 1.2.1.73
   H2O + NAD + Sulfoacetaldehyde <-> 2 H+ + NADH + Sulfoacetate  (cytosol)
   Genes: NC_010628_1_1438451_1439875

protein S-nitrosylation and denitrosylation
1. S-(hydroxymethyl)glutathione dehydrogenase, EC 1.1.1.284
   NAD + S-(Hydroxymethyl)glutathione -> H+ + NADH + S-Formylglutathione  (cytosol)
   Genes: NC_010628_1_2386433_2385327
2. S-(hydroxymethyl)glutathione:NADP+ oxidoreductase, EC 1.1.1.284
   NADP + S-(Hydroxymethyl)glutathione -> H+ + NADPH + S-Formylglutathione  (cytosol)
   Genes: NC_010628_1_2386433_2385327

divinyl ether biosynthesis I
1. Linoleate:oxygen 9-oxidoreductase, EC 1.13.11.58
   O2 + Linoleate -> 9(S)-HPOD  (cytosol)
   Genes: NC_010628_1_8104099_8105916

9-lipoxygenase and 9-allene oxide synthase pathway
1. Linoleate:oxygen 9-oxidoreductase, EC 1.13.11.58
   O2 + Linoleate -> 9(S)-HPOD  (cytosol)
   Genes: NC_010628_1_8104099_8105916

9-lipoxygenase and 9-hydroperoxide lyase pathway
1. Linoleate:oxygen 9-oxidoreductase, EC 1.13.11.58
   O2 + Linoleate -> 9(S)-HPOD  (cytosol)
   Genes: NC_010628_1_8104099_8105916

vernolate biosynthesis III
1. Linoleate:oxygen 9-oxidoreductase, EC 1.13.11.58
   O2 + Linoleate -> 9(S)-HPOD  (cytosol)
   Genes: NC_010628_1_8104099_8105916

vitamin E biosynthesis (tocotrienols)
1. S-adenosyl-L-methionine:gamma-tocopherol 5-O-methyltransferase, EC 2.1.1.95
   S-Adenosyl-L-methionine + gamma-Tocopherol -> H+ + S-Adenosyl-homocysteine + Vitamin E  (cytosol)
2. S-adenosyl-L-methionine:delta-tocopherol 5-O-methyltransferase, EC 2.1.1.95
   S-Adenosyl-L-methionine + delta-Tocopherol -> H+ + S-Adenosyl-homocysteine + beta-Tocopherol  (cytosol)

nonaprenyl diphosphate biosynthesis I
1. (E)-octaprenyl-diphosphate:isopentenyl-diphosphate octaprenyltranstransferase, EC 2.5.1.84
   Isopentenyldiphosphate + Farnesylfarnesylgeraniol -> PPi + H+ + Solanesyl diphosphate  (cytosol)
2. geranyl-diphosphate:isopentenyl-diphosphate transtransferase (adding 7 isopentenyl units), EC 2.5.1.84
   7 Isopentenyldiphosphate + Geranyldiphosphate -> 7 PPi + 7 H+ + Solanesyl diphosphate  (cytosol)

nonaprenyl diphosphate biosynthesis II
1. (E)-octaprenyl-diphosphate:isopentenyl-diphosphate octaprenyltranstransferase, EC 2.5.1.84
   Isopentenyldiphosphate + Farnesylfarnesylgeraniol -> PPi + H+ + Solanesyl diphosphate  (cytosol)
2. geranylgeranyl-diphosphate:isopentenyl-diphosphate transtransferase (adding 5 isopentenyl units), EC 2.5.1.85
   5 Isopentenyldiphosphate + Geranylgeranyl diphosphate -> 5 PPi + 5 H+ + Solanesyl diphosphate  (cytosol)

uracil degradation III
1. carbamate hydro-lyase, EC 3.5.1.110
   2 H+ + Carbamate <-> CO2 + NH3  (cytosol)
2. 3-hydroxypropionate:NADP+ oxidoreductase, EC 1.1.1.298
   H+ + NADPH + 3-Oxopropanoate -> NADP + Hydracrylic acid  (cytosol)
   Genes: NC_010628_1_2984898_2984164

diploterol and cycloartenol biosynthesis
1. squalene mutase (cyclizing), EC 5.4.99.17
   Supraene -> Diploptene  (cytosol)
   Genes: NC_010628_1_7726770_7724893
2. squalene mutase (cyclizing), EC 4.2.1.129
   H2O + Supraene -> 22-Hopanol  (cytosol)
   Genes: NC_010628_1_7726770_7724893

hopanoid biosynthesis (bacteria)
1. squalene mutase (cyclizing), EC 5.4.99.17
   Supraene -> Diploptene  (cytosol)
   Genes: NC_010628_1_7726770_7724893
2. squalene mutase (cyclizing), EC 4.2.1.129
   H2O + Supraene -> 22-Hopanol  (cytosol)
   Genes: NC_010628_1_7726770_7724893

3-methylthiopropanoate biosynthesis
1. 1,2-dihydroxy-5-(methylthio)pent-1-en-3-one:oxygen oxidoreductase (formate- and CO-forming), EC 1.13.11.53
   O2 + 1,2-dihydroxy-3-keto-5-methylthiopentene -> H+ + Formate + CO + 3-Methylthiopropionate  (cytosol)

candicidin biosynthesis
1. Acetyl-CoA carbon-dioxide ligase, EC 2.1.3.15
   Acetyl-CoA + carboxybiotin -> Malonyl-CoA + BIOT  (cytosol)
   Genes: NC_010628_1_2096115_2095165 and NC_010628_1_3467997_3467152
2. Acetyl-CoA:carbon-dioxide ligase (ADP-forming), EC 2.1.3.15
   Acetyl-CoA + Carboxybiotin-carboxyl-carrier protein -> Malonyl-CoA + Holo-[carboxylase]  (cytosol)
   Genes: NC_010628_1_2096115_2095165 and NC_010628_1_3467997_3467152

fatty acid biosynthesis (plant mitochondria)
1. Malonyl-CoA:[acyl-carrier-protein] S-malonyltransferase, EC 2.3.1.86
   Malonyl-CoA + ACP -> CoA + Malonyl-acyl-carrierprotein-  (cytosol)
   Genes: NC_010628_1_2510879_2509419 or NC_010628_1_7824676_7826193

mupirocin biosynthesis
1. Malonyl-CoA:[acyl-carrier-protein] S-malonyltransferase, EC 2.3.1.86
   Malonyl-CoA + ACP -> CoA + Malonyl-acyl-carrierprotein-  (cytosol)
   Genes: NC_010628_1_2510879_2509419 or NC_010628_1_7824676_7826193

bryostatin biosynthesis
1. Malonyl-CoA:[acyl-carrier-protein] S-malonyltransferase, EC 2.3.1.86
   Malonyl-CoA + ACP -> CoA + Malonyl-acyl-carrierprotein-  (cytosol)
   Genes: NC_010628_1_2510879_2509419 or NC_010628_1_7824676_7826193

pederin biosynthesis
1. Malonyl-CoA:[acyl-carrier-protein] S-malonyltransferase, EC 2.3.1.86
   Malonyl-CoA + ACP -> CoA + Malonyl-acyl-carrierprotein-  (cytosol)
   Genes: NC_010628_1_2510879_2509419 or NC_010628_1_7824676_7826193

PWY-8438
1. Malonyl-CoA:[acyl-carrier-protein] S-malonyltransferase, EC 2.3.1.86
   Malonyl-CoA + ACP -> CoA + Malonyl-acyl-carrierprotein-  (cytosol)
   Genes: NC_010628_1_2510879_2509419 or NC_010628_1_7824676_7826193

L-glutamate biosynthesis V
1. L-Glutamate:ferredoxin oxidoreductase (transaminating), EC 1.4.7.1
   2 H+ + 2-Oxoglutarate + L-Glutamine + 2 Reducedferredoxin -> 2 L-Glutamate + 2 Oxidizedferredoxin  (cytosol)
   Genes: NC_010628_1_4894020_4889416

gliotoxin biosynthesis
1. Thiol:oxygen oxidoreductase, EC 1.8.3.2
   O2 + 4 R'C(R)SH -> 2 H2O + 2 R'C(R)S-S(R)CR'  (cytosol)
   Genes: NC_010628_1_3615077_3617236

nitrate reduction VI (assimilatory)
1. Ammonia:ferredoxin oxidoreductase, EC 1.7.7.1
   8 H+ + Nitrite + 6 Reducedferredoxin -> 2 H2O + NH3 + 6 Oxidizedferredoxin  (cytosol)
   Genes: NC_010628_1_1882445_1880916

reductive monocarboxylic acid cycle
1. pyruvate ferredoxin oxidoreductase, EC 1.2.7.1
   H+ + CO2 + Acetyl-CoA + 2 Reducedferredoxin <-> Pyruvate + CoA + 2 Oxidizedferredoxin  (cytosol)

PWY-8275
1. pyruvate ferredoxin oxidoreductase, EC 1.2.7.1
   H+ + CO2 + Acetyl-CoA + 2 Reducedferredoxin <-> Pyruvate + CoA + 2 Oxidizedferredoxin  (cytosol)

PYR-ACCOA-FROX
1. pyruvate ferredoxin oxidoreductase, EC 1.2.7.1
   H+ + CO2 + Acetyl-CoA + 2 Reducedferredoxin <-> Pyruvate + CoA + 2 Oxidizedferredoxin  (cytosol)

NADH to cytochrome bo oxidase electron transfer II
1. NADH:ubiquinone oxidoreductase, EC 1.6.5.9
   H+ + NADH + Q -> NAD + QH2  (cytosol)
   Genes: (NC_010628_1_1128334_1126964 or NC_010628_1_4643707_4644846 or NC_010628_1_5376221_5375019 or NC_010628_1_629918_628677 or NC_010628_1_7651240_7649744) and NC_010628_1_6940898_6939987

NADH to cytochrome bd oxidase electron transfer II
1. NADH:ubiquinone oxidoreductase, EC 1.6.5.9
   H+ + NADH + Q -> NAD + QH2  (cytosol)
   Genes: (NC_010628_1_1128334_1126964 or NC_010628_1_4643707_4644846 or NC_010628_1_5376221_5375019 or NC_010628_1_629918_628677 or NC_010628_1_7651240_7649744) and NC_010628_1_6940898_6939987

nitrate reduction VIIIb (dissimilatory)
1. NADH:ubiquinone oxidoreductase, EC 1.6.5.9
   H+ + NADH + Q -> NAD + QH2  (cytosol)
   Genes: (NC_010628_1_1128334_1126964 or NC_010628_1_4643707_4644846 or NC_010628_1_5376221_5375019 or NC_010628_1_629918_628677 or NC_010628_1_7651240_7649744) and NC_010628_1_6940898_6939987

menaquinol-4 biosynthesis II
1. NADH:ubiquinone oxidoreductase, EC 1.6.5.9
   H+ + NADH + Q -> NAD + QH2  (cytosol)
   Genes: (NC_010628_1_1128334_1126964 or NC_010628_1_4643707_4644846 or NC_010628_1_5376221_5375019 or NC_010628_1_629918_628677 or NC_010628_1_7651240_7649744) and NC_010628_1_6940898_6939987

palmitoleate biosynthesis IV (fungi and animals)
1. MGDG specific palmitate delta-7 desaturase  [SP:A8J015_CHLRE], EC 1.14.19.1
   2 H+ + O2 + strcoa + 2 Ferrocytochrome b5 -> 2 H2O + Oleoyl-CoA + 2 Ferricytochrome b5  (cytosol)
   Genes: NC_010628_1_5003366_5004163 or NC_010628_1_7711593_7710751

sorgoleone biosynthesis
1. MGDG specific palmitate delta-7 desaturase  [SP:A8J015_CHLRE], EC 1.14.19.1
   2 H+ + O2 + strcoa + 2 Ferrocytochrome b5 -> 2 H2O + Oleoyl-CoA + 2 Ferricytochrome b5  (cytosol)
   Genes: NC_010628_1_5003366_5004163 or NC_010628_1_7711593_7710751

linamarin degradation
1. Cyanohydrin ketone-lyase, EC 4.1.2.11
   Cyanohydrin <-> HCN + Ketone  (cytosol)
   Genes: NC_010628_1_690721_690335

lotaustralin degradation
1. Cyanohydrin ketone-lyase, EC 4.1.2.11
   Cyanohydrin <-> HCN + Ketone  (cytosol)
   Genes: NC_010628_1_690721_690335

linustatin bioactivation
1. Cyanohydrin ketone-lyase, EC 4.1.2.11
   Cyanohydrin <-> HCN + Ketone  (cytosol)
   Genes: NC_010628_1_690721_690335

neolinustatin bioactivation
1. Cyanohydrin ketone-lyase, EC 4.1.2.11
   Cyanohydrin <-> HCN + Ketone  (cytosol)
   Genes: NC_010628_1_690721_690335

starch degradation IV
1. Cyclomaltodextrin dextrin-hydrolase (decyclizing), EC 3.2.1.54, 3.2.1.12, 3.2.1.13
   H2O + Cyclomaltodextrin <-> Maltodextrin  (cytosol)
   Genes: NC_010628_1_7510854_7509535

L-selenocysteine biosynthesis I (bacteria)
1. L-Serine:tRNA(Ser) ligase (AMP-forming), EC 6.1.1.11
   ATP + L-Serine + tRNA(Ser) <-> PPi + 2 H+ + AMP + L-Seryl-tRNA(Ser)  (cytosol)
   Genes: NC_010628_1_5069216_5070493

L-selenocysteine biosynthesis II (archaea and eukaryotes)
1. L-Serine:tRNA(Ser) ligase (AMP-forming), EC 6.1.1.11
   ATP + L-Serine + tRNA(Ser) <-> PPi + 2 H+ + AMP + L-Seryl-tRNA(Ser)  (cytosol)
   Genes: NC_010628_1_5069216_5070493

queuosine biosynthesis
1. tRNA-guanine:queuine tRNA-ribosyltransferase, EC 2.4.2.29
   Base Q + tRNA guanine <-> H+ + Guanine + tRNA queuine  (cytosol)
   Genes: NC_010628_1_345863_346948

queuosine biosynthesis III (queuosine salvage)
1. tRNA-guanine:queuine tRNA-ribosyltransferase, EC 2.4.2.29
   Base Q + tRNA guanine <-> H+ + Guanine + tRNA queuine  (cytosol)
   Genes: NC_010628_1_345863_346948

phytochelatins biosynthesis
1. Glutathione:poly(4-glutamyl-cysteinyl)glycine 4-glutamylcysteinyltransferase, EC 2.3.2.15
   GSH + [Glu(-Cys)]n-Gly <-> Glycine + [Glu(-Cys)]n+1-Gly  (cytosol)
   Genes: NC_010628_1_3292638_3292048

galactolipid biosynthesis I
1. rxn06700, EC 2.4.1.241
   UDP-galactose + MGDG <-> UDP + DGDG  (cytosol)

galactolipid biosynthesis II
1. rxn06700, EC 2.4.1.241
   UDP-galactose + MGDG <-> UDP + DGDG  (cytosol)

gala-series glycosphingolipids biosynthesis
1. rxn06700, EC 2.4.1.241
   UDP-galactose + MGDG <-> UDP + DGDG  (cytosol)

nitrogen fixation I (ferredoxin)
1. reduced ferredoxin:dinitrogen oxidoreductase (ATP-hydrolysing), EC 1.18.6.1
   16 H2O + 16 ATP + 8 Reducedferredoxin + N2 -> 16 Phosphate + 6 H+ + 2 NH3 + 16 ADP + 8 Oxidizedferredoxin + H2  (cytosol)
   Genes: (NC_010628_1_483683_482385 or NC_010628_1_487252_485723 or NC_010628_1_7299823_7301094) and (NC_010628_1_484957_483737 or NC_010628_1_512718_511378 or NC_010628_1_7298516_7299766)
2. reduced ferredoxin:acetylene oxidoreductase (ATP-hydrolysing), EC 1.18.6.1
   8 H2O + 8 ATP + Ethyne + 4 Reducedferredoxin -> 8 Phosphate + 4 H+ + 8 ADP + 4 Oxidizedferredoxin + Ethylene + H2  (cytosol)
   Genes: (NC_010628_1_483683_482385 or NC_010628_1_487252_485723 or NC_010628_1_7299823_7301094) and (NC_010628_1_484957_483737 or NC_010628_1_512718_511378 or NC_010628_1_7298516_7299766)

nitrogen fixation II (flavodoxin)
1. Reduced flavodoxin:dinitrogen oxidoreductase (ATP-hydrolysing), EC 1.19.6.1
   16 H2O + 16 ATP + N2 + 4 Reduced flavodoxin -> 16 Phosphate + 18 H+ + 2 NH3 + 16 ADP + H2 + 4 Oxidized flavodoxin  (cytosol)
   Genes: (NC_010628_1_484957_483728 or NC_010628_1_512718_511378 or NC_010628_1_7298507_7299775) and NC_010628_1_487255_485723

atrazine degradation III
1. Atrazine chlorohydrolase, EC 3.8.1.8
   H2O + Atrazine <-> H+ + Cl- + Hydroxyatrazine  (cytosol)

phycoerythrobilin biosynthesis I
1. 15,16-dihydrobiliverdin:ferredoxin oxidoreductase, EC 1.3.7.2
   2 H+ + Biliverdin + Reducedferredoxin -> Oxidizedferredoxin + 15,16-Dihydrobiliverdin  (cytosol)
2. (3Z)-phycoerythrobilin:ferredoxin oxidoreductase, EC 1.3.7.3
   Oxidizedferredoxin + (3Z)-Phycoerythrobilin -> 2 H+ + Reducedferredoxin + 15,16-Dihydrobiliverdin  (cytosol)
   Genes: NC_010628_1_862428_861718

phycourobilin biosynthesis
1. 15,16-dihydrobiliverdin:ferredoxin oxidoreductase, EC 1.3.7.2
   2 H+ + Biliverdin + Reducedferredoxin -> Oxidizedferredoxin + 15,16-Dihydrobiliverdin  (cytosol)
2. (3Z)-phycoerythrobilin:ferredoxin oxidoreductase, EC 1.3.7.3
   Oxidizedferredoxin + (3Z)-Phycoerythrobilin -> 2 H+ + Reducedferredoxin + 15,16-Dihydrobiliverdin  (cytosol)
   Genes: NC_010628_1_862428_861718

hydrogen production VI
1. carbon monoxide dehydrogenase/acetyl-CoA synthase (CODH/ACS), EC 1.2.7.4
   H+ + Acetyl-CoA + H4MPT -> CoA + CO + 5-Methyl-H4MPT  (cytosol)
2. carbon-monoxide,water:ferredoxin oxidoreductase, EC 1.2.7.4
   H2O + CO + 2 Oxidizedferredoxin <-> 3 H+ + CO2 + 2 Reducedferredoxin  (cytosol)

lovastatin biosynthesis
1. acyl-CoA:malonyl-CoA C-acyltransferase (decarboxylating, oxoacyl- and enoyl-reducing, thioester-hydrolysing), EC 2.3.1.161
   18 H+ + 11 NADPH + S-Adenosyl-L-methionine + Acetyl-CoA + 8 Malonyl-CoA -> 6 H2O + 8 CO2 + 11 NADP + 9 CoA + S-Adenosyl-homocysteine + Dihydromonacolin L  (cytosol)
   Genes: NC_010628_1_2667220_2676867 or NC_010628_1_2670535_2680242 or NC_010628_1_2684403_2687666 or NC_010628_1_2684421_2692475 or NC_010628_1_2692497_2695802 or NC_010628_1_2695853_2699137 or NC_010628_1_2695865_2702521 or NC_010628_1_3055807_3062274 or NC_010628_1_3062393_3065572 or NC_010628_1_3065843_3071737 or NC_010628_1_3068972_3071749 or NC_010628_1_3073675_3076815 or NC_010628_1_3726155_3722604 or NC_010628_1_3730754_3727617 or NC_010628_1_3735494_3732186 or NC_010628_1_3749783_3740289 or NC_010628_1_3749948_3742707 or NC_010628_1_3754528_3751472 or NC_010628_1_3759244_3756092 or NC_010628_1_3763861_3760703 or NC_010628_1_3771742_3764021 or NC_010628_1_4276745_4273578 or NC_010628_1_4289186_4285968 or NC_010628_1_4297584_4294447 or NC_010628_1_4307035_4303940 or NC_010628_1_4325470_4322285 or NC_010628_1_8154877_8151635 or NC_010628_1_8158212_8155105 or NC_010630_1_92374_82067 or NC_010630_1_95479_86168 or NC_010630_1_95623_92444

patulin biosynthesis
1. acyl-CoA:malonyl-CoA C-acyltransferase (decarboxylating, oxoacyl-reducing, thioester-hydrolysing and cyclizing), EC 2.3.1.165
   3 H+ + NADPH + Acetyl-CoA + 3 Malonyl-CoA -> H2O + 3 CO2 + NADP + 4 CoA + 6-Methylsalicylate  (cytosol)
   Genes: NC_010628_1_3910921_3915696

geosmin biosynthesis
1. 2-trans,6-trans-farnesyl-diphosphate diphosphate-lyase [(1E,4S,5E,7R)-germacra-1(10),5-dien-11-ol-forming], EC 4.2.3.22
   H2O + Farnesyldiphosphate <-> PPi + H+ + Germacradienol  (cytosol)
   Genes: NC_010628_1_3420174_3418009

germacrene biosynthesis
1. 2-trans,6-trans-farnesyl-diphosphate diphosphate-lyase [(-)-Germacrene D-forming], EC 4.2.3.75
   Farnesyldiphosphate <-> PPi + H+ + (-)-Germacrene D  (cytosol)
   Genes: NC_010628_1_3420174_3418009
2. 2-trans,6-trans-farnesyl-diphosphate diphosphate-lyase (germacrene-A-forming), EC 4.2.3.23
   Farnesyldiphosphate <-> PPi + H+ + (+)-Germacrene A  (cytosol)
   Genes: NC_010628_1_4840283_4839315

costunolide biosynthesis
1. 2-trans,6-trans-farnesyl-diphosphate diphosphate-lyase (germacrene-A-forming), EC 4.2.3.23
   Farnesyldiphosphate <-> PPi + H+ + (+)-Germacrene A  (cytosol)
   Genes: NC_010628_1_4840283_4839315

delta-guaiene biosynthesis
1. 2-trans,6-trans-farnesyl-diphosphate diphosphate-lyase (germacrene-A-forming), EC 4.2.3.23
   Farnesyldiphosphate <-> PPi + H+ + (+)-Germacrene A  (cytosol)
   Genes: NC_010628_1_4840283_4839315

polymyxin resistance
1. rxn07474, EC 2.6.1.92, 2.6.1.87
   L-Glutamate + UDP-L-Ara4O <-> 2-Oxoglutarate + UDP-L-Ara4N  (cytosol)
   Genes: NC_010628_1_820075_818972
2. UDP-4-deoxy-4-formamido-L-arabinose:undecaprenyl-phosphate 4-deoxy-4-formamido-L-arabinosyltransferase, EC 2.4.2.53, 2.7.8.30
   H+ + Undecaprenylphosphate + UDP-L-Ara4FN <-> UDP + Undecaprenyl phosphate alpha-L-Ara4FN  (cytosol)
   Genes: NC_010628_1_780893_779961

PWY0-501-1
1. octanoyl-[acp]:protein N6-octanoyltransferase, EC 2.3.1.181
   Octanoyl-ACP + Apoprotein -> H+ + ACP + Protein N6-(octanoyl)lysine  (cytosol)

lipoate biosynthesis and incorporation I
1. octanoyl-[acp]:protein N6-octanoyltransferase, EC 2.3.1.181
   Octanoyl-ACP + Apoprotein -> H+ + ACP + Protein N6-(octanoyl)lysine  (cytosol)

lipoate biosynthesis and incorporation III (Bacillus)
1. octanoyl-[acp]:protein N6-octanoyltransferase, EC 2.3.1.181
   Octanoyl-ACP + Apoprotein -> H+ + ACP + Protein N6-(octanoyl)lysine  (cytosol)

lipoate biosynthesis and incorporation (yeast)
1. octanoyl-[acp]:protein N6-octanoyltransferase, EC 2.3.1.181
   Octanoyl-ACP + Apoprotein -> H+ + ACP + Protein N6-(octanoyl)lysine  (cytosol)

albaflavenone biosynthesis
1. (2E,6E)-farnesyl-diphosphate diphosphate-lyase [(+)-epi-isozizaene-forming], EC 4.2.3.37
   Farnesyldiphosphate <-> PPi + H+ + epi-Isozizaene  (cytosol)

glycogen biosynthesis II (from UDP-D-Glucose)
1. 1,4-alpha-glucan branching enzyme (glycogen -> bglycogen), EC 2.4.1.18
   branching glycogen -> Glycogen  (cytosol)
   Genes: NC_010628_1_216884_214650
2. 1,4-alpha-glucan branching enzyme, EC 2.4.1.18
   Amylose <-> Glycogen  (cytosol)
   Genes: NC_010628_1_216884_214650

2-O-alpha-mannosyl-D-glycerate degradation
1. ATP:(R)-glycerate 2-phosphotransferase, EC 2.7.1.165
   ATP + Glycerate -> H+ + ADP + 2-Phospho-D-glycerate  (cytosol)

glycolate and glyoxylate degradation II
1. Glycolate oxidase, EC 1.1.99.14
   Glycolate + Ubiquinone-8 -> Glyoxalate + Ubiquinol-8  (cytosol)
   Genes: NC_010628_1_7579943_7578600 and NC_010628_1_896831_898084
2. Glycolate:(FAD) 2-oxidoreductase, EC 1.1.99.14
   H+ + FAD + Glycolate -> Glyoxalate + FADH2  (cytosol)
   Genes: NC_010628_1_7579943_7578600 and NC_010628_1_896831_898084

glycolate and glyoxylate degradation III
1. Glycolate oxidase, EC 1.1.99.14
   Glycolate + Ubiquinone-8 -> Glyoxalate + Ubiquinol-8  (cytosol)
   Genes: NC_010628_1_7579943_7578600 and NC_010628_1_896831_898084
2. Glycolate:(FAD) 2-oxidoreductase, EC 1.1.99.14
   H+ + FAD + Glycolate -> Glyoxalate + FADH2  (cytosol)
   Genes: NC_010628_1_7579943_7578600 and NC_010628_1_896831_898084

octaprenyl diphosphate biosynthesis
1. (2E,6E)-farnesyl-diphosphate:isopentenyl-diphosphate farnesyltranstransferase (adding 5 isopentenyl units), EC 2.5.1.90
   Farnesyldiphosphate + 5 Isopentenyldiphosphate -> 5 PPi + 5 H+ + Farnesylfarnesylgeraniol  (cytosol)

acetoin degradation
1. acetyl-CoA:acetoin O-acetyltransferase, EC 2.3.1.190
   NAD + CoA + ACTN -> H+ + NADH + Acetyl-CoA + Acetaldehyde  (cytosol)
   Genes: NC_010628_1_4861945_4862910 and NC_010628_1_6888781_6889809

all-trans-decaprenyl diphosphate biosynthesis
1. (2E,6E)-farnesyl-diphosphate:isopentenyl-diphosphate farnesyltranstransferase (adding 7 isopentenyl units), EC 2.5.1.91
   Farnesyldiphosphate + 7 Isopentenyldiphosphate -> 7 PPi + 7 H+ + all trans Decaprenyl diphosphate  (cytosol)

ubiquinol-10 biosynthesis (eukaryotic)
1. (2E,6E)-farnesyl-diphosphate:isopentenyl-diphosphate farnesyltranstransferase (adding 7 isopentenyl units), EC 2.5.1.91
   Farnesyldiphosphate + 7 Isopentenyldiphosphate -> 7 PPi + 7 H+ + all trans Decaprenyl diphosphate  (cytosol)

trehalose biosynthesis V
1. maltooligosyltrehalose trehalohydrolase, EC 3.2.1.141
   H2O + maltooligosyltrehalose -> TRHL + Maltopentaose  (cytosol)
   Genes: NC_010628_1_7054807_7056471
2. debranching enzyme, glycogen α-1,6-glucanohydrolase, EC 3.2.1.68
   H2O + Glycogen -> Maltose + Amylotriose  (extracellular space)
   Genes: NC_010628_1_5842464_5840389

L-malate degradation I
1. malolactic enzyme, EC 4.1.1.101
   H+ + L-Malate -> CO2 + L-Lactate  (cytosol)
   Genes: NC_010628_1_1214588_1215763

farnesene biosynthesis
1. (2E,6E)-farnesyl-diphosphate diphosphate-lyase [(E)-beta-farnesene-forming], EC 4.2.3.47
   Farnesyldiphosphate -> PPi + H+ + beta-Farnesene  (cytosol)
   Genes: NC_010628_1_1699631_1698345

L-homomethionine biosynthesis
1. L-methionine:2-oxo-acid aminotransferase, EC 2.6.1.88
   L-Methionine + 2-Oxo acid <-> H+ + 4-methylthio 2-oxobutyrate + L-Amino acid  (cytosol)
   Genes: NC_010628_1_6362_5202

dimethylsulfoniopropanoate biosynthesis III (algae and phytoplankton)
1. L-methionine:2-oxo-acid aminotransferase, EC 2.6.1.88
   L-Methionine + 2-Oxo acid <-> H+ + 4-methylthio 2-oxobutyrate + L-Amino acid  (cytosol)
   Genes: NC_010628_1_6362_5202

trans-4-hydroxy-L-proline degradation I
1. L-erythro-4-Hydroxyglutamate:2-oxoglutarate aminotransferase, EC 2.6.1.1
   2-Oxoglutarate + (2S,4R)-2-amino-4-hydroxypentanedioate <-> L-Glutamate + (2R)-2-hydroxy-4-oxopentanedioate  (cytosol)
   Genes: NC_010628_1_241149_239992
2. D-4-Hydroxy-2-oxoglutarate glyoxylate-lyase, EC 4.1.2.55, 4.1.2.14
   (2R)-2-hydroxy-4-oxopentanedioate <-> Pyruvate + Glyoxalate  (cytosol)

mannitol degradation I
1. D-Mannitol-1-phosphate:NAD+ 5-oxidoreductase, EC 1.1.1.140
   NAD + D-mannitol-1-phosphate <-> H+ + NADH + 6-O-phosphonato-beta-D-fructofuranose  (cytosol)

conversion of succinate to propanoate
1. methylmalonyl-CoA carboxy-lyase, EC 4.1.1.9
   H+ + L-methylmalonyl-CoA -> CO2 + Propionyl-CoA  (cytosol)
   Genes: NC_010628_1_2515311_2514097 or NC_010628_1_5668085_5666871

cellulose biosynthesis
1. UDP-glucose:1,4-beta-D-glucan 4-beta-D-glucosyltransferase, EC 2.4.1.12
   UDP-glucose -> UDP + Cellulose  (cytosol)
   Genes: NC_010628_1_8029561_8031444

crotonyl-CoA/ethylmalonyl-CoA/hydroxybutyryl-CoA cycle (engineered)
1. succinate-semialdehyde:NADP+ oxidoreductase (CoA-acylating), EC 1.2.1.76
   H+ + NADPH + Succinyl-CoA <-> NADP + CoA + 4-Oxobutanoate  (cytosol)
   Genes: NC_010628_1_2601424_2602779

protective electron sinks in the thylakoid membrane (PSII to PTOX)
1. H2O:plastoquinone reductase (light-dependent), EC 1.10.3.9
   2 H2O [cytosol] + 4 H+ [cytosol] + hn [cytosol] + 2 (all-E)-2,3-dimethyl-5-(3,7,11,15,19,23,27,31,35-nonamethyl-2,6,10,14,18,22,26,30,34-hexatricontanonaenyl)-2,5-cyclohexadiene-1-4-dione [cytosol] -> O2 [cytosol] + 4 H+ [extracellular space] + 2 (all-E)-2,3-dimethyl-5-(3,7,11,15,19,23,27,31,35-nonamethyl-2,6,10,14,18,22,26,30,34-hexatricontanonaenyl)-1,4-benzenediol [cytosol]
   Genes: NC_010628_1_1212967_1214022 or NC_010628_1_2809787_2808714 or NC_010628_1_4451534_4452607 or NC_010628_1_4584392_4583340 or NC_010628_1_5658199_5659251 or NC_010628_1_6425112_6424039 or NC_010628_1_6736030_6734957
2. photosystem II, EC 1.10.3.9
   2 H2O + 4 H+ + 4 hn + 2 Plastoquinone A -> O2 + 2 plastoquinol A  (cytosol)
   Genes: NC_010628_1_1212967_1214022 or NC_010628_1_2809787_2808714 or NC_010628_1_4451534_4452607 or NC_010628_1_4584392_4583340 or NC_010628_1_5658199_5659251 or NC_010628_1_6425112_6424039 or NC_010628_1_6736030_6734957

tRNA splicing I
1. ADP-ribose 1''-phosphate phosphohydrolase, EC 3.1.3.84
   H2O + ADP ribose 1''-phosphate -> Phosphate + ADPribose  (cytosol)

L-alanine biosynthesis III
1. RXN-9787, EC 2.8.1.7
   L-Cysteine + a [ThiI sulfur-carrier protein]-L-cysteine -> L-Alanine + a ThiI persulfide  (cytosol)
   Genes: NC_010628_1_3197419_3196265 or NC_010628_1_516929_515796 or NC_010628_1_5977600_5978799 or NC_010628_1_8000286_7999165
2. RXN-9788, EC 2.8.1.7
   2 Reducedferredoxin + a ThiI persulfide + Adenylated-ThiS-Proteins -> AMP + 2 Oxidizedferredoxin + a [ThiI sulfur-carrier protein]-L-cysteine + C-terminal Gly-NH-CH(2)-C(O)SH residue  (cytosol)
   Genes: NC_010628_1_3197419_3196265 or NC_010628_1_516929_515796 or NC_010628_1_5977600_5978799 or NC_010628_1_8000286_7999165

molybdopterin biosynthesis
1. RXN-9787, EC 2.8.1.7
   L-Cysteine + a [ThiI sulfur-carrier protein]-L-cysteine -> L-Alanine + a ThiI persulfide  (cytosol)
   Genes: NC_010628_1_3197419_3196265 or NC_010628_1_516929_515796 or NC_010628_1_5977600_5978799 or NC_010628_1_8000286_7999165
2. RXN-9788, EC 2.8.1.7
   2 Reducedferredoxin + a ThiI persulfide + Adenylated-ThiS-Proteins -> AMP + 2 Oxidizedferredoxin + a [ThiI sulfur-carrier protein]-L-cysteine + C-terminal Gly-NH-CH(2)-C(O)SH residue  (cytosol)
   Genes: NC_010628_1_3197419_3196265 or NC_010628_1_516929_515796 or NC_010628_1_5977600_5978799 or NC_010628_1_8000286_7999165

[2Fe-2S] iron-sulfur cluster biosynthesis
1. RXN-9787, EC 2.8.1.7
   L-Cysteine + a [ThiI sulfur-carrier protein]-L-cysteine -> L-Alanine + a ThiI persulfide  (cytosol)
   Genes: NC_010628_1_3197419_3196265 or NC_010628_1_516929_515796 or NC_010628_1_5977600_5978799 or NC_010628_1_8000286_7999165
2. RXN-9788, EC 2.8.1.7
   2 Reducedferredoxin + a ThiI persulfide + Adenylated-ThiS-Proteins -> AMP + 2 Oxidizedferredoxin + a [ThiI sulfur-carrier protein]-L-cysteine + C-terminal Gly-NH-CH(2)-C(O)SH residue  (cytosol)
   Genes: NC_010628_1_3197419_3196265 or NC_010628_1_516929_515796 or NC_010628_1_5977600_5978799 or NC_010628_1_8000286_7999165

tRNA-uridine 2-thiolation and selenation (bacteria)
1. RXN-9787, EC 2.8.1.7
   L-Cysteine + a [ThiI sulfur-carrier protein]-L-cysteine -> L-Alanine + a ThiI persulfide  (cytosol)
   Genes: NC_010628_1_3197419_3196265 or NC_010628_1_516929_515796 or NC_010628_1_5977600_5978799 or NC_010628_1_8000286_7999165
2. RXN-9788, EC 2.8.1.7
   2 Reducedferredoxin + a ThiI persulfide + Adenylated-ThiS-Proteins -> AMP + 2 Oxidizedferredoxin + a [ThiI sulfur-carrier protein]-L-cysteine + C-terminal Gly-NH-CH(2)-C(O)SH residue  (cytosol)
   Genes: NC_010628_1_3197419_3196265 or NC_010628_1_516929_515796 or NC_010628_1_5977600_5978799 or NC_010628_1_8000286_7999165

bis(guanylyl molybdopterin) cofactor sulfurylation
1. RXN-9787, EC 2.8.1.7
   L-Cysteine + a [ThiI sulfur-carrier protein]-L-cysteine -> L-Alanine + a ThiI persulfide  (cytosol)
   Genes: NC_010628_1_3197419_3196265 or NC_010628_1_516929_515796 or NC_010628_1_5977600_5978799 or NC_010628_1_8000286_7999165
2. RXN-9788, EC 2.8.1.7
   2 Reducedferredoxin + a ThiI persulfide + Adenylated-ThiS-Proteins -> AMP + 2 Oxidizedferredoxin + a [ThiI sulfur-carrier protein]-L-cysteine + C-terminal Gly-NH-CH(2)-C(O)SH residue  (cytosol)
   Genes: NC_010628_1_3197419_3196265 or NC_010628_1_516929_515796 or NC_010628_1_5977600_5978799 or NC_010628_1_8000286_7999165

cytidylyl molybdenum cofactor sulfurylation
1. RXN-9787, EC 2.8.1.7
   L-Cysteine + a [ThiI sulfur-carrier protein]-L-cysteine -> L-Alanine + a ThiI persulfide  (cytosol)
   Genes: NC_010628_1_3197419_3196265 or NC_010628_1_516929_515796 or NC_010628_1_5977600_5978799 or NC_010628_1_8000286_7999165
2. RXN-9788, EC 2.8.1.7
   2 Reducedferredoxin + a ThiI persulfide + Adenylated-ThiS-Proteins -> AMP + 2 Oxidizedferredoxin + a [ThiI sulfur-carrier protein]-L-cysteine + C-terminal Gly-NH-CH(2)-C(O)SH residue  (cytosol)
   Genes: NC_010628_1_3197419_3196265 or NC_010628_1_516929_515796 or NC_010628_1_5977600_5978799 or NC_010628_1_8000286_7999165

5,6-dimethylbenzimidazole biosynthesis II (anaerobic)
1. 5-hydroxybenzimidazole synthase, EC 4.1.99.23
   NADH + S-Adenosyl-L-methionine + AIR -> Phosphate + H+ + NH3 + NAD + Formate + L-Methionine + 5'-Deoxyadenosine + 5-hydroxybenzimidazole  (cytosol)
   Genes: NC_010628_1_4664921_4663629

PWY-8095
1. 5-hydroxybenzimidazole synthase, EC 4.1.99.23
   NADH + S-Adenosyl-L-methionine + AIR -> Phosphate + H+ + NH3 + NAD + Formate + L-Methionine + 5'-Deoxyadenosine + 5-hydroxybenzimidazole  (cytosol)
   Genes: NC_010628_1_4664921_4663629

PWY-8096
1. 5-hydroxybenzimidazole synthase, EC 4.1.99.23
   NADH + S-Adenosyl-L-methionine + AIR -> Phosphate + H+ + NH3 + NAD + Formate + L-Methionine + 5'-Deoxyadenosine + 5-hydroxybenzimidazole  (cytosol)
   Genes: NC_010628_1_4664921_4663629

PWY-8097
1. 5-hydroxybenzimidazole synthase, EC 4.1.99.23
   NADH + S-Adenosyl-L-methionine + AIR -> Phosphate + H+ + NH3 + NAD + Formate + L-Methionine + 5'-Deoxyadenosine + 5-hydroxybenzimidazole  (cytosol)
   Genes: NC_010628_1_4664921_4663629

coenzyme B/coenzyme M regeneration IV (H2-dependent)
1. H2:CoB-CoM heterodisulfide,ferredoxin reductase, EC 1.8.98.5
   CoM-S-S-CoB + 2 Oxidizedferredoxin + 2 H2 -> H+ + CoM + HTP + 2 Reducedferredoxin  (cytosol)

coenzyme B/coenzyme M regeneration III (coenzyme F420-dependent)
1. coenzyme F420:CoB-CoM heterodisulfide,ferredoxin reductase, EC 1.8.98.4
   CoM-S-S-CoB + 2 Oxidizedferredoxin + 2 Reduced coenzyme F420 -> H+ + CoM + HTP + 2 Reducedferredoxin + 2 Coenzyme F420  (cytosol)

coenzyme B/coenzyme M regeneration II (ferredoxin-dependent)
1. ferredoxin:CoB-CoM heterodisulfide reductase, EC 1.8.7.3
   3 H+ + CoM-S-S-CoB + 2 Reducedferredoxin -> CoM + HTP + 2 Oxidizedferredoxin  (cytosol)

coenzyme B/coenzyme M regeneration V (formate-dependent)
1. formate:CoB-CoM heterodisulfide,ferredoxin reductase, EC 1.8.98.6
   H+ + 2 Formate + CoM-S-S-CoB + 2 Oxidizedferredoxin -> 2 CO2 + CoM + HTP + 2 Reducedferredoxin  (cytosol)
   Genes: NC_010628_1_1878979_1876748